One subsystem of AGORA2 Enterococcus faecium HF50215, a genome-scale metabolic model of Enterococcus faecium HF50215, version 2.01: 163 reactions and 121 genes.

reaction | equation | compartment | EC | gene rule | PMID
Demand for ATP, Cytosolic | ATP + H2O => ADP + H+ + phosphate | cytosol | - | - | -
DNA replication | => DNA replication | cytosol | - | SSG_RS10610 and SSG_RS11675 and (SSG_RS10975 or SSG_RS12305 or SSG_RS03725 or SSG_RS11025) and SSG_RS11600 and (SSG_RS09135 or SSG_RS16270) and SSG_RS03695 and SSG_RS11475 and SSG_RS11430 and SSG_RS08875 and SSG_RS16040 and (SSG_RS08870 or SSG_RS05665) and SSG_RS03710 and SSG_RS16065 and SSG_RS11710 and SSG_RS15145 and SSG_RS11425 and SSG_RS03715 and SSG_RS11670 and unknown gene and SSG_RS04150 and unknown gene and SSG_RS03700 and (SSG_RS17300 or SSG_RS08550) | -
Protein biosynthesis | => Protein biosynthesis | cytosol | - | (SSG_RS05860 or SSG_RS13535 or SSG_RS08365) and SSG_RS08885 and SSG_RS03975 and SSG_RS03960 and SSG_RS15155 and SSG_RS03730 and SSG_RS04005 and SSG_RS14775 and SSG_RS10440 and SSG_RS04045 and SSG_RS03995 and SSG_RS03720 and SSG_RS03895 and SSG_RS15260 and SSG_RS10435 and SSG_RS08030 and SSG_RS14225 and SSG_RS08880 and SSG_RS13585 and SSG_RS03980 and SSG_RS13360 and SSG_RS03970 and SSG_RS16200 and SSG_RS10425 and SSG_RS08490 and (SSG_RS05850 or SSG_RS17325) and SSG_RS03955 and SSG_RS15965 and SSG_RS15285 and SSG_RS08890 and SSG_RS14985 and SSG_RS10165 and SSG_RS04675 and SSG_RS04270 and SSG_RS17180 and SSG_RS07785 and SSG_RS05760 and SSG_RS04405 and SSG_RS04010 and SSG_RS03900 and SSG_RS03965 and SSG_RS04060 and SSG_RS04090 and SSG_RS03690 and SSG_RS03940 and SSG_RS14975 and SSG_RS03930 and SSG_RS05395 and SSG_RS04680 and SSG_RS04050 and SSG_RS13575 and SSG_RS14780 and SSG_RS04020 and SSG_RS04040 and SSG_RS05785 and SSG_RS03935 and SSG_RS03620 and SSG_RS04000 and (SSG_RS04520 or SSG_RS03990 or SSG_RS05845) and unknown gene and SSG_RS15440 and SSG_RS10605 and SSG_RS03985 and SSG_RS16190 and SSG_RS13355 and SSG_RS08510 and SSG_RS03920 and SSG_RS03950 and SSG_RS07830 and SSG_RS03740 and SSG_RS03945 and SSG_RS15850 and SSG_RS04015 and SSG_RS07835 and SSG_RS03925 and SSG_RS16650 and SSG_RS13580 | -
RNA transcription | => RNA transcription | cytosol | - | unknown gene and SSG_RS08560 and SSG_RS05780 and SSG_RS03685 and SSG_RS13760 and unknown gene and (SSG_RS14690 or SSG_RS12235 or SSG_RS13140) and SSG_RS13755 and SSG_RS14695 and SSG_RS04055 and SSG_RS11570 and SSG_RS11705 and SSG_RS04145 | -
Boundary reactions, cytosol, leaves the system: 2-(Hydroxymethyl)phenol; 4-Hydroxy-benzyl alcohol; 5-deoxyribose; Hydroquinone; Sodium; teichuronic acid (GlcA + GalNac, 45 repeating unit).
Boundary reactions, cytosol, both ways: 4,5-dihydroxy-2,3-pentanedione; Produced biomass; Peptidoglycan polymer (n-1 subunits).
Boundary reactions, extracellular space, both ways: 1,2-Diacyl-sn-glycerol (dioctadecanoyl, n-C18:0); 1,5-Diaminopentane; 2-Oxobutanoate; L-dopa; 4-Aminobutanoate; 4-Amino-5-hydroxymethyl-2-methylpyrimidine; 7-Aminoclonazepam; chenodeoxycholate; Acetate; Acetaldehyde; N-acetyl-D-glucosamine; (R)-Acetoin; Adenosine; Adenosylcobalamin; D-alanine; L-alanine; L-alanyl-L-aspartate; L-alanyl-L-glutamine; L-alanyl-L-glutamate; L-alanylglycine; L-alanyl-L-histidine; L-alanyl-L-leucine; L-alanyl-L-threonine; 7-Amino Nitrozepam; L-arabinose; Arabinotriose; Arbutin; L-arginine; Arsenobetaine; Biotin; calcium(2+); Cadmium; cellobiose; L-cysteinylglycine; Chloramphenicol; Choline; Cholate; Choline sulfate; Chloride; Carbon dioxide; Co2+; L-Carnitine; crotonobetaine; Cu2+; Clonazepam; Gemcitabine; 2,2-Difluorodeoxyuridine; glycochenodeoxycholate; 1,4-Dihydroxy-2-naphthoate; Dopamine; 2-deoxy-D-ribose; Ethanol; Fe2+; Fe3+; Ferrichrome; Folate; Formate; D-Fructose; D-Galactose; galactitol; D-Glucosamine; gamma-butyrobetaine; glycocholate; D-glucose; L-glutamine; L-glutamate; Glycine; Glycyl-L-asparagine; Glycyl-L-aspartate; glycine betaine; Glycerol; Gly-Cys; Glycyl-L-glutamine; Glycyl-L-glutamate; Glycylleucine; Glycyl-L-methionine; Glycylphenylalanine; Glycylproline; Glycyl-L-tyrosine; proton; Water; Hg2+; L-histidine; Hypoxanthine; L-isoleucine; potassium; Kestose (2 fru, 1 glc inulin-type fructo-oligosaccharide); Kestopentaose (4 fru, 1 glc inulin-type fructo-oligosaccharide); Kestotetraose (3 fru, 1 glc inulin-type fructo-oligosaccharide); D-lactate; L-lactate; Lactulose; Lactose; L-leucine; L-lysine; Maltose; Maltohexaose; maltotriose; D-Mannose; mannotriose (beta-1,4); D-Methionine; L-methionine; L-methionyl-L-alanine; L-methionine-R-sulfoxide; L-Methionine Sulfoxide; magnesium; Mn2+; D-Mannitol; Menaquinone 7; Menaquinone 8; Sodium; Nicotinate; Nitrosochloramphenicol; Ammonium; Nitrite; Nitrazepam, Benzalin, Neozepam; O2; Ornithine; Lead; Protoheme; hydrogenphosphate; (R)-Pantothenate; L-proline; Putrescine; Ubiquinone-8; D-ribose; Riboflavin; Salicin; D-glucitol; D-serine; L-serine; Siroheme; sulfate; Spermidine; Stachyose; Succinate; Sucrose; Taurine; taurocholate; taurochenodeoxycholate; Thiamin; L-threonine; Trehalose; L-tryptophan; Tyramine; L-tyrosine; uracil; L-valine; Xanthine; Zinc.

Subsystem: Exchange/demand reaction